Chloroalkane and chloroalkene degradation in Nocardia higoensis NBRC 100133
Subsystem of 1206730.4 (emmamglass/ProbioticsAndWomensHealth), a genome-scale metabolic model of Nocardia higoensis NBRC 100133. It holds 8 reactions and 37 genes.
The model file names no subsystems; reactions are grouped by the subsystem or pathway that their identifiers have in BiGG, VMH, KEGG or MetaCyc, so a group may be only a fragment of its pathway.
Gene identifiers with a prefix, such as gor:KTR9_2839, appear to be sequence matches in KEGG and can belong to other species.

1. Chloroacetaldehyde:NAD+ oxidoreductase (rxn03598_c), EC 1.2.1.-, 1.2.1.3
   2-Chloroethanal + H2O + NAD ⇌ Chloroacetic acid + NADH + 2 H+  (cytosol)
   Genes: gor:KTR9_2839 or satk:SA2016_3865 or nfa:NFA_46630 or tfu:Tfu_0744 or nsl:BOX37_18225 or nfa:NFA_9820 or mter:4434518_02943 or actw:F7P10_38390 or nfr:ERS450000_04384 or sqz:FQU76_02815 or rav:AAT18_05545 or sld:T261_0279 or gta:BCM27_18990 or mpa:MAP_0755 or gom:D7316_03234

2. cis-1,3-Dichloropropene chlorohydrolase (rxn03669_c), EC 3.8.1.5
   cis-1,3-Dichloropropene + H2O ⇌ cis-3-Chloro-2-propene-1-ol + H+ + Cl-  (cytosol)
   Genes: mau:Micau_3745 or hlc:CHINAEXTREME17700 or pms:KNP414_04865

3. 1,2-Dichloroethane halidohydrolase (rxn03596_c), EC 3.8.1.5
   Dutch liquid + H2O ⇌ 2-Chloroethanol + H+ + Cl-  (cytosol)
   Genes: mau:Micau_3745 or hlc:CHINAEXTREME17700 or pms:KNP414_04865

4. trans-1,3-Dichloropropene chlorohydrolase (rxn03668_c), EC 3.8.1.5
   trans-1,3-Dichloropropene + H2O ⇌ trans-3-Chloro-2-propene-1-ol + H+ + Cl-  (cytosol)
   Genes: mau:Micau_3745 or hlc:CHINAEXTREME17700 or pms:KNP414_04865

5. cis-3-Chloro-2-propene-1-ol:NAD+ oxidoreductase (rxn14089_c), EC 1.1.1.1
   NAD + cis-3-Chloro-2-propene-1-ol ⇌ NADH + H+ + cis-3-Chloroallyl aldehyde  (cytosol)
   Genes: hya:HY04AAS1_1631 or nfa:NFA_38820 or nfa:NFA_22650 or paus:NCTC13651_01146 or msm:MSMEG_6616 or nfr:ERS450000_05423 or nfr:ERS450000_01215 or btk:BT9727_0165 or rpb:RPB_1148 or nfa:NFA_16040 or rav:AAT18_14195 or hma:pNG7278 or gob:Gobs_1778 or ddh:Desde_3570 or nfa:NFA_35090 or mcht:MCHIJ_01970

6. rxn06890 (rxn06890_c), EC 1.2.1.3
   cis-3-Chloroallyl aldehyde + H2O → cis-3-Chloroacrylic acid + 3 H+  (cytosol)
   Genes: gor:KTR9_2839 or satk:SA2016_3865 or nfa:NFA_46630 or tfu:Tfu_0744 or nsl:BOX37_18225 or nfa:NFA_9820 or mter:4434518_02943 or actw:F7P10_38390 or nfr:ERS450000_04384 or sqz:FQU76_02815 or rav:AAT18_05545 or sld:T261_0279 or gta:BCM27_18990 or mpa:MAP_0755 or gom:D7316_03234

7. Reduced Ferredoxin:Acetylene Oxidoreductase (Atp-Hydrolysing) (rxn06926_c), EC 1.18.6.1
   Ethyne + H2O + ATP + H+ + Reducedferredoxin ⇌ Ethylene + ADP + Phosphate + Oxidizedferredoxin  (cytosol)
   Genes: geo:Geob_2455

8. ethylene oxide hydrolase (rxn04074_c), EC 3.3.2.10
   1,2-Ethanediol → Ethylene oxide + H2O  (cytosol)
   Genes: tbh:Tbon_07320 or haa:A5892_09075